Biosynthesis of secondary metabolites - Serpentinimonas raichei (part 2 of 2)
KEGG pathway cbaa01110
Organism: Serpentinimonas raichei (Prokaryotes > Bacteria > Betaproteobacteria > Serpentinimonas)
Derived from the reference map by orthology, which does not show that the pathway is active here.

Further reactions
L-Glutamate + L-Cysteine => gamma-L-Glutamyl-L-cysteine. ATP + L-Glutamate + L-Cysteine <=> ADP + Orthophosphate + gamma-L-Glutamyl-L-cysteine (R00894, EC 6.3.2.2). Catalysed by glutamate---cysteine ligase: SRAA_1841.
trans,trans-Farnesyl diphosphate <=> di-trans,poly-cis-Undecaprenyl diphosphate. trans,trans-Farnesyl diphosphate + 8 Isopentenyl diphosphate <=> di-trans,poly-cis-Undecaprenyl diphosphate + 8 Diphosphate (R06447, EC 2.5.1.31). Catalysed by undecaprenyl diphosphate synthase: uppS (SRAA_0718).
trans,trans-Farnesyl diphosphate <=> all-trans-Octaprenyl diphosphate. trans,trans-Farnesyl diphosphate + 5 Isopentenyl diphosphate <=> all-trans-Octaprenyl diphosphate + 5 Diphosphate (R09248, EC 2.5.1.90). Catalysed by octaprenyl-diphosphate synthase: SRAA_1971.
S-Farnesyl protein <=> Protein C-terminal S-farnesyl-L-cysteine. S-Farnesyl protein + H2O <=> Protein C-terminal S-farnesyl-L-cysteine + Peptide (R09845, EC 3.4.24.84). Catalysed by STE24 endopeptidase: SRAA_0360.
Acyl-carrier protein + Malonyl-CoA <=> Malonyl-[acyl-carrier protein]. Malonyl-CoA + Acyl-carrier protein <=> CoA + Malonyl-[acyl-carrier protein] (R01626, EC 2.3.1.39). Catalysed by [acyl-carrier-protein] S-malonyltransferase: SRAA_1722.
Acetyl-CoA <=> Malonyl-CoA. ATP + Acetyl-CoA + HCO3- <=> ADP + Orthophosphate + Malonyl-CoA (R00742, EC 6.4.1.2). Catalysed by acetyl-CoA carboxylase, biotin carboxylase subunit: accC (SRAA_1641); acetyl-CoA carboxylase carboxyl transferase subunit alpha: accA (SRAA_1248); acetyl-CoA carboxylase carboxyl transferase subunit beta: accD (SRAA_1704); acetyl-CoA carboxylase biotin carboxyl carrier protein: bccP (SRAA_1642).
Acetaldehyde <=> Acetate. Acetaldehyde + NAD+ + H2O <=> Acetate + NADH + H+ (R00710, EC 1.2.1.3). Catalysed by alcohol / (R,R)-butanediol / aldehyde dehydrogenase: SRAA_2122.
Acetate <=> Acetyl-CoA. ATP + Acetate + CoA <=> AMP + Diphosphate + Acetyl-CoA (R00235, EC 6.2.1.1). Catalysed by acetyl-CoA synthetase: SRAA_1154, acs (SRAA_1169).
Propanoyl-CoA + Acetyl-CoA <=> 2-Methylacetoacetyl-CoA. Propanoyl-CoA + Acetyl-CoA <=> CoA + 2-Methylacetoacetyl-CoA (R00927, EC 2.3.1.16). Catalysed by acetyl-CoA acyltransferase: SRAA_1207, fadA.
Acetaldehyde <=> Acetate. Acetaldehyde + NADP+ + H2O <=> Acetate + NADPH + H+ (R00711, EC 1.2.1.-). Catalysed by aldehyde dehydrogenase: SRAA_1677.
Malonyl-CoA <=> Dodecanoyl-[acyl-carrier protein]. Malonyl-CoA + Acetyl-CoA <=> Dodecanoyl-[acyl-carrier protein] (R11671). Catalysed by 3-oxoacyl-[acyl-carrier protein] reductase: SRAA_0705, SRAA_0814, fabG (SRAA_1721), SRAA_1787; enoyl-[acyl-carrier protein] reductase I: SRAA_0657, fabI (SRAA_2207); [acyl-carrier-protein] S-malonyltransferase: SRAA_1722.
4-Hydroxybenzoyl-CoA <=> 4-Hydroxybenzoate. 4-Hydroxybenzoyl-CoA + H2O <=> 4-Hydroxybenzoate + CoA (R01301, EC 3.1.2.23). Catalysed by 4-hydroxybenzoyl-CoA thioesterase: SRAA_0575.
Pyruvate <=> Phosphoenolpyruvate. ATP + Pyruvate + H2O <=> AMP + Phosphoenolpyruvate + Orthophosphate (R00199, EC 2.7.9.2). Catalysed by pyruvate, water dikinase: ppsA (SRAA_0442).
Pyruvate <=> Phosphoenolpyruvate. ATP + Pyruvate <=> ADP + Phosphoenolpyruvate (R00200, EC 2.7.1.40). Catalysed by pyruvate kinase: pyk (SRAA_2319).
Pyruvate <=> Acetyl-CoA. Pyruvate + CoA + NAD+ <=> Acetyl-CoA + CO2 + NADH + H+ (R00209, EC 1.2.1.104). Catalysed by pyruvate dehydrogenase E1 component: aceE (SRAA_1087); dihydrolipoyl dehydrogenase: SRAA_0982, SRAA_1085; pyruvate dehydrogenase E2 component (dihydrolipoyllysine-residue acetyltransferase): pdhC (SRAA_1086).
Oxaloacetate <=> Phosphoenolpyruvate. GTP + Oxaloacetate <=> GDP + Phosphoenolpyruvate + CO2 (R00431, EC 4.1.1.32). Catalysed by phosphoenolpyruvate carboxykinase (GTP): pckA (SRAA_2142).
Oxaloacetate <=> Phosphoenolpyruvate. ITP + Oxaloacetate <=> IDP + Phosphoenolpyruvate + CO2 (R00726, EC 4.1.1.32). Catalysed by phosphoenolpyruvate carboxykinase (GTP): pckA.
4-Coumarate <=> 4-Hydroxystyrene. 4-Coumarate <=> 4-Hydroxystyrene + CO2 (R02952, EC 4.1.1.102). Catalysed by flavin prenyltransferase: SRAA_0048.
Sinapyl alcohol <=> Syringyl lignin (R03919, EC 1.11.1.21). Catalysed by catalase-peroxidase: SRAA_1777.
L-Tyrosine <=> 3-(4-Hydroxyphenyl)pyruvate. L-Tyrosine + 2-Oxoglutarate <=> 3-(4-Hydroxyphenyl)pyruvate + L-Glutamate (R00734, EC 2.6.1.57, 2.6.1.9). Catalysed by histidinol-phosphate aminotransferase: hisC, SRAA_0432; aromatic-amino-acid transaminase: aspC.
Coniferyl alcohol <=> Guaiacyl lignin (R02596, EC 1.11.1.21). Catalysed by catalase-peroxidase: SRAA_1777.
4-Coumaryl alcohol <=> p-Hydroxyphenyl lignin (R04007, EC 1.11.1.21). Catalysed by catalase-peroxidase: SRAA_1777.
Dimethylallyl diphosphate <=> tRNA containing 6-isopentenyladenosine. Dimethylallyl diphosphate + tRNA adenine <=> Diphosphate + tRNA containing 6-isopentenyladenosine (R01122, EC 2.5.1.75). Catalysed by tRNA dimethylallyltransferase: SRAA_0672.
Dimethylallyl diphosphate <=> 1-Hydroxy-2-methyl-2-butenyl 4-diphosphate. Dimethylallyl diphosphate + 2 Oxidized ferredoxin + H2O <=> 1-Hydroxy-2-methyl-2-butenyl 4-diphosphate + 2 Reduced ferredoxin + 2 H+ (R08210, EC 1.17.7.4). Catalysed by 4-hydroxy-3-methylbut-2-en-1-yl diphosphate reductase: ispH.
Menaquinone <=> Menaquinol. Menaquinone + H+ + NADH <=> Menaquinol + NAD+ (R02964, EC 1.6.5.2). Catalysed by NAD(P)H dehydrogenase (quinone): SRAA_1541.
Isochorismate <=> Salicylate. Isochorismate <=> Salicylate + Pyruvate (R06602, EC 4.2.99.21). Catalysed by isochorismate pyruvate lyase: SRAA_2034.
Phylloquinol <=> Phylloquinone. Phylloquinone + NADH + H+ <=> Phylloquinol + NAD+ (R03816, EC 1.6.5.2). Catalysed by NAD(P)H dehydrogenase (quinone): SRAA_1541.
L-Valine <=> 3-Methyl-2-oxobutanoic acid. L-Valine + Pyruvate <=> 3-Methyl-2-oxobutanoic acid + L-Alanine (R01215, EC 2.6.1.66). Catalysed by alanine-synthesizing transaminase: SRAA_0764.
2-Oxoglutarate <=> Succinyl-CoA. 2-Oxoglutarate + CoA + NAD+ <=> Succinyl-CoA + CO2 + NADH + H+ (R08549, EC 1.2.1.105). Catalysed by 2-oxoglutarate dehydrogenase E1 component: sucA (SRAA_0980); dihydrolipoyl dehydrogenase: SRAA_0982, SRAA_1085; 2-oxoglutarate dehydrogenase E2 component (dihydrolipoamide succinyltransferase): sucB (SRAA_0981).
L-Glutamate <=> 2-Oxoglutarate. 2 L-Glutamate + NADP+ <=> L-Glutamine + 2-Oxoglutarate + NADPH + H+ (R00114, EC 1.4.1.13). Catalysed by glutamate synthase (NADPH) large chain: SRAA_0278; glutamate synthase (NADPH) small chain: gltD (SRAA_0279).
L-Glutamate <=> L-Glutamyl 5-phosphate. ATP + L-Glutamate <=> ADP + L-Glutamyl 5-phosphate (R00239, EC 2.7.2.11). Catalysed by glutamate 5-kinase: proB (SRAA_1615).
L-Glutamate <=> N-Acetyl-L-glutamate. Acetyl-CoA + L-Glutamate <=> CoA + N-Acetyl-L-glutamate (R00259, EC 2.3.1.1). Catalysed by glutamate N-acetyltransferase / amino-acid N-acetyltransferase: SRAA_0117; amino-acid N-acetyltransferase: SRAA_0410.
N-Acetyl-L-glutamate <=> N-Acetyl-L-glutamate 5-phosphate. ATP + N-Acetyl-L-glutamate <=> ADP + N-Acetyl-L-glutamate 5-phosphate (R02649, EC 2.7.2.8). Catalysed by acetylglutamate kinase: argB (SRAA_1905).
Uroporphyrinogen I <=> Coproporphyrinogen I. Uroporphyrinogen I <=> Coproporphyrinogen I + 4 CO2 (R04972, EC 4.1.1.37). Catalysed by uroporphyrinogen decarboxylase: hemE.
Heme <=> Biliverdin-IX-delta. Heme + 3 Reduced acceptor + 3 Oxygen <=> Biliverdin-IX-delta + CO + Fe2+ + 3 Acceptor + 3 H2O (R11816, EC 1.14.99.58). Catalysed by heme oxygenase (biliverdin-IX-beta and delta-forming): SRAA_1315.
3-Phospho-D-glycerate <=> 3-Phospho-D-glyceroyl phosphate. ATP + 3-Phospho-D-glycerate <=> ADP + 3-Phospho-D-glyceroyl phosphate (R01512, EC 2.7.2.3). Catalysed by phosphoglycerate kinase: pgk (SRAA_2327).
3-Phospho-D-glycerate <=> 3-Phosphonooxypyruvate. 3-Phospho-D-glycerate + NAD+ <=> 3-Phosphonooxypyruvate + NADH + H+ (R01513, EC 1.1.1.95). Catalysed by D-3-phosphoglycerate dehydrogenase / 2-oxoglutarate reductase: SRAA_0670.
L-Serine <=> Pyruvate. L-Serine <=> Pyruvate + Ammonia (R00220, EC 4.3.1.19). Catalysed by threonine dehydratase: SRAA_1803.
L-Serine <=> O-Phospho-L-serine. O-Phospho-L-serine + H2O <=> L-Serine + Orthophosphate (R00582, EC 3.1.3.3). Catalysed by phosphoserine phosphatase: SRAA_0538.
O-Phospho-L-serine <=> 3-Phosphonooxypyruvate. O-Phospho-L-serine + 2-Oxoglutarate <=> 3-Phosphonooxypyruvate + L-Glutamate (R04173, EC 2.6.1.52). Catalysed by phosphoserine aminotransferase: SRAA_1430.
L-Cystathionine <=> L-Homocysteine. L-Cystathionine + H2O <=> L-Homocysteine + Ammonia + Pyruvate (R01286, EC 4.4.1.13). Catalysed by cysteine-S-conjugate beta-lyase: SRAA_0682.
L-Homocysteine <=> L-Methionine. 5-Methyltetrahydrofolate + L-Homocysteine <=> Tetrahydrofolate + L-Methionine (R00946, EC 2.1.1.13). Catalysed by 5-methyltetrahydrofolate--homocysteine methyltransferase: SRAA_1961, SRAA_2360.
2-(2'-Methylthio)ethylmalic acid <=> 3-(2'-Methylthio)ethylmalic acid (R08620, EC 4.2.1.170). Catalysed by 3-isopropylmalate/(R)-2-methylmalate dehydratase large subunit: leuC.
2-Oxo-5-methylthiopentanoic acid <=> Homomethionine. 2-Oxo-5-methylthiopentanoic acid + L-Amino acid <=> Homomethionine + 2-Oxo acid (R08622, EC 2.6.1.-). Catalysed by branched-chain amino acid aminotransferase: SRAA_0331.
L-Homocysteine <=> L-Methionine. 5-Methyltetrahydropteroyltri-L-glutamate + L-Homocysteine <=> Tetrahydropteroyltri-L-glutamate + L-Methionine (R04405, EC 2.1.1.14). Catalysed by 5-methyltetrahydropteroyltriglutamate--homocysteine methyltransferase: SRAA_1076.
D-Glycerate <=> 2-Phospho-D-glycerate. D-Glycerate + ATP <=> 2-Phospho-D-glycerate + ADP (R08572, EC 2.7.1.165). Catalysed by glycerate 2-kinase: SRAA_1952.
2-Phospho-D-glycerate <=> Phosphoenolpyruvate. 2-Phospho-D-glycerate <=> Phosphoenolpyruvate + H2O (R00658, EC 4.2.1.11). Catalysed by enolase 1/2/3: eno (SRAA_0611).
2-Phospho-D-glycerate <=> 3-Phospho-D-glycerate (R01518, EC 5.4.2.11). Catalysed by 2,3-bisphosphoglycerate-dependent phosphoglycerate mutase: gpmA (SRAA_0839); 2,3-bisphosphoglycerate-dependent phosphoglycerate mutase: SRAA_1755.
Ammonia <=> L-Glutamine. L-Glutamine + H2O <=> L-Glutamate + Ammonia (R00256, EC 6.3.5.5). Catalysed by carbamoyl-phosphate synthase large subunit: carB; carbamoyl-phosphate synthase small subunit: carA.
L-Proline <=> (S)-1-Pyrroline-5-carboxylate. L-Proline + NAD+ <=> (S)-1-Pyrroline-5-carboxylate + NADH + H+ (R01248, EC 1.5.1.2). Catalysed by pyrroline-5-carboxylate reductase: SRAA_0026.
L-Proline <=> (S)-1-Pyrroline-5-carboxylate. L-Proline + NADP+ <=> (S)-1-Pyrroline-5-carboxylate + NADPH + H+ (R01251, EC 1.5.1.2). Catalysed by pyrroline-5-carboxylate reductase: SRAA_0026.
ATP + Glycerol <=> ADP + sn-Glycerol 3-phosphate (R00847, EC 2.7.1.30). Catalysed by glycerol kinase: SRAA_0027.
CDP-diacylglycerol <=> Phosphatidylserine. CDP-diacylglycerol + L-Serine <=> CMP + Phosphatidylserine (R01800, EC 2.7.8.8). Catalysed by CDP-diacylglycerol---serine O-phosphatidyltransferase: SRAA_0525.
Phosphatidylserine <=> Phosphatidylethanolamine. Phosphatidylserine <=> Phosphatidylethanolamine + CO2 (R02055, EC 4.1.1.65). Catalysed by phosphatidylserine decarboxylase: psd (SRAA_0157).
Phosphatidate <=> CDP-diacylglycerol. CTP + Phosphatidate <=> Diphosphate + CDP-diacylglycerol (R01799, EC 2.7.7.41). Catalysed by phosphatidate cytidylyltransferase: SRAA_0719.
Phosphatidate <=> 1-Acyl-sn-glycerol 3-phosphate. Phosphatidate + CoA <=> 1-Acyl-sn-glycerol 3-phosphate + Acyl-CoA (R02241, EC 2.3.1.51). Catalysed by 1-acyl-sn-glycerol-3-phosphate acyltransferase: SRAA_1657, SRAA_1825.
1,2-Diacyl-sn-glycerol <=> Phosphatidate. ATP + 1,2-Diacyl-sn-glycerol <=> ADP + Phosphatidate (R02240, EC 2.7.1.107). Catalysed by diacylglycerol kinase (ATP): SRAA_1583.
Phosphatidylethanolamine <=> Phosphatidyl-N-methylethanolamine. S-Adenosyl-L-methionine + Phosphatidylethanolamine <=> S-Adenosyl-L-homocysteine + Phosphatidyl-N-methylethanolamine (R02056, EC 2.1.1.17). Catalysed by phosphatidylethanolamine/phosphatidyl-N-methylethanolamine N-methyltransferase: SRAA_1281, SRAA_1512.
Phosphatidyl-N-methylethanolamine <=> Phosphatidyl-N-dimethylethanolamine. S-Adenosyl-L-methionine + Phosphatidyl-N-methylethanolamine <=> S-Adenosyl-L-homocysteine + Phosphatidyl-N-dimethylethanolamine (R03424, EC 2.1.1.71). Catalysed by phosphatidylethanolamine/phosphatidyl-N-methylethanolamine N-methyltransferase: SRAA_1281, SRAA_1512.
Phosphatidyl-N-dimethylethanolamine <=> Phosphatidylcholine. S-Adenosyl-L-methionine + Phosphatidyl-N-dimethylethanolamine <=> S-Adenosyl-L-homocysteine + Phosphatidylcholine (R01320, EC 2.1.1.71). Catalysed by phosphatidylethanolamine/phosphatidyl-N-methylethanolamine N-methyltransferase: SRAA_1281, SRAA_1512.
ADP <=> ATP. ATP + NDP <=> ADP + Nucleoside triphosphate (R00331, EC 2.7.4.6). Catalysed by nucleoside-diphosphate kinase: ndk (SRAA_0638).
L-Glutamate 5-semialdehyde <=> L-Glutamyl 5-phosphate. L-Glutamate 5-semialdehyde + Orthophosphate + NADP+ <=> L-Glutamyl 5-phosphate + NADPH + H+ (R03313, EC 1.2.1.41). Catalysed by glutamate-5-semialdehyde dehydrogenase: proA (SRAA_2235).
N-Acetyl-L-glutamate 5-semialdehyde <=> N-Acetyl-L-glutamate 5-phosphate. N-Acetyl-L-glutamate 5-semialdehyde + Orthophosphate + NADP+ <=> N-Acetyl-L-glutamate 5-phosphate + NADPH + H+ (R03443, EC 1.2.1.38). Catalysed by N-acetyl-gamma-glutamyl-phosphate reductase: SRAA_1834.
sn-Glycerol 3-phosphate <=> Glycerone phosphate. sn-Glycerol 3-phosphate + NAD+ <=> Glycerone phosphate + NADH + H+ (R00842, EC 1.1.1.94). Catalysed by glycerol-3-phosphate dehydrogenase (NAD(P)+): gpsA (SRAA_0843).
sn-Glycerol 3-phosphate <=> Glycerone phosphate. sn-Glycerol 3-phosphate + NADP+ <=> Glycerone phosphate + NADPH + H+ (R00844, EC 1.1.1.94). Catalysed by glycerol-3-phosphate dehydrogenase (NAD(P)+): gpsA.
sn-Glycerol 3-phosphate <=> Glycerone phosphate. sn-Glycerol 3-phosphate + FAD <=> Glycerone phosphate + FADH2 (R00848, EC 1.1.5.3). Catalysed by glycerol-3-phosphate dehydrogenase: SRAA_0029, SRAA_0700.
sn-Glycerol 3-phosphate <=> 1-Acyl-sn-glycerol 3-phosphate. Acyl phosphate + sn-Glycerol 3-phosphate <=> 1-Acyl-sn-glycerol 3-phosphate + Orthophosphate (R12241, EC 2.3.1.275). Catalysed by acyl phosphate:glycerol-3-phosphate acyltransferase: SRAA_1497.
D-Ribulose 5-phosphate <=> D-Xylulose 5-phosphate (R01529, EC 5.1.3.1). Catalysed by ribulose-phosphate 3-epimerase: SRAA_2064.
2-Polyprenyl-6-methoxy-1,4-benzoquinone <=> 2-Polyprenyl-3-methyl-6-methoxy-1,4-benzoquinone. 2-Polyprenyl-6-methoxy-1,4-benzoquinone + S-Adenosyl-L-methionine <=> 2-Polyprenyl-3-methyl-6-methoxy-1,4-benzoquinone + S-Adenosyl-L-homocysteine (R08774). Catalysed by demethylmenaquinone methyltransferase / 2-methoxy-6-polyprenyl-1,4-benzoquinol methylase: ubiE.
2-Polyprenyl-3-methyl-6-methoxy-1,4-benzoquinone <=> 2-Polyprenyl-3-methyl-5-hydroxy-6-methoxy-1,4-benzoquinone. 2-Polyprenyl-3-methyl-6-methoxy-1,4-benzoquinone + Reduced acceptor + Oxygen <=> 2-Polyprenyl-3-methyl-5-hydroxy-6-methoxy-1,4-benzoquinone + Acceptor + H2O (R08775, EC 1.14.13.-). Catalysed by 3-demethoxyubiquinol 3-hydroxylase: SRAA_1801.
D-Fructose 6-phosphate <=> D-Fructose 1,6-bisphosphate. ATP + D-Fructose 6-phosphate <=> ADP + D-Fructose 1,6-bisphosphate (R00756, EC 2.7.1.11). Catalysed by ATP-dependent phosphofructokinase / diphosphate-dependent phosphofructokinase: SRAA_2250.
D-Fructose 1,6-bisphosphate <=> Glycerone phosphate + D-Glyceraldehyde 3-phosphate (R01068, EC 4.1.2.13). Catalysed by fructose-bisphosphate aldolase, class II: fbaA-2 (SRAA_2328).
D-Glyceraldehyde 3-phosphate <=> Glycerone phosphate (R01015, EC 5.3.1.1). Catalysed by triosephosphate isomerase (TIM): tpiA (SRAA_0742).
D-Glyceraldehyde 3-phosphate <=> 3-Phospho-D-glyceroyl phosphate. D-Glyceraldehyde 3-phosphate + Orthophosphate + NAD+ <=> 3-Phospho-D-glyceroyl phosphate + NADH + H+ (R01061, EC 1.2.1.12). Catalysed by glyceraldehyde 3-phosphate dehydrogenase (phosphorylating): SRAA_2326.
D-Glyceraldehyde 3-phosphate + D-Fructose 6-phosphate <=> D-Erythrose 4-phosphate + D-Xylulose 5-phosphate. D-Fructose 6-phosphate + D-Glyceraldehyde 3-phosphate <=> D-Erythrose 4-phosphate + D-Xylulose 5-phosphate (R01067, EC 2.2.1.1). Catalysed by transketolase: SRAA_2324.
D-Glyceraldehyde 3-phosphate + Sedoheptulose 7-phosphate <=> D-Xylulose 5-phosphate + D-Ribose 5-phosphate. Sedoheptulose 7-phosphate + D-Glyceraldehyde 3-phosphate <=> D-Ribose 5-phosphate + D-Xylulose 5-phosphate (R01641, EC 2.2.1.1). Catalysed by transketolase: SRAA_2324.
D-Ribose 5-phosphate <=> 5-Phospho-alpha-D-ribose 1-diphosphate. ATP + D-Ribose 5-phosphate <=> AMP + 5-Phospho-alpha-D-ribose 1-diphosphate (R01049, EC 2.7.6.1). Catalysed by ribose-phosphate pyrophosphokinase: SRAA_1115.
D-Ribose 5-phosphate <=> D-Ribulose 5-phosphate (R01056, EC 5.3.1.6). Catalysed by ribose 5-phosphate isomerase A: rpiA (SRAA_0687).
D-Glyceraldehyde 3-phosphate + Sedoheptulose 7-phosphate <=> D-Erythrose 4-phosphate + D-Fructose 6-phosphate. Sedoheptulose 7-phosphate + D-Glyceraldehyde 3-phosphate <=> D-Erythrose 4-phosphate + D-Fructose 6-phosphate (R08575, EC 2.2.1.2). Catalysed by transaldolase: SRAA_0945.
D-Fructose 6-phosphate <=> D-Fructose 1,6-bisphosphate. D-Fructose 1,6-bisphosphate + H2O <=> D-Fructose 6-phosphate + Orthophosphate (R00762, EC 3.1.3.11). Catalysed by fructose-1,6-bisphosphatase I / sedoheptulose-1,7-bisphosphatase: fbp1 (SRAA_2322); fructose-1,6-bisphosphatase I: fbp1 (SRAA_1160).
D-Fructose 6-phosphate <=> D-Fructose 1,6-bisphosphate. Diphosphate + D-Fructose 6-phosphate <=> Orthophosphate + D-Fructose 1,6-bisphosphate (R00764, EC 2.7.1.90). Catalysed by ATP-dependent phosphofructokinase / diphosphate-dependent phosphofructokinase: SRAA_2250.
L-2-Aminoadipate <=> 2-Oxoadipate. L-2-Aminoadipate + 2-Oxoglutarate <=> 2-Oxoadipate + L-Glutamate (R01939, EC 2.6.1.39). Catalysed by 2-aminoadipate transaminase: SRAA_0534.
2-Oxoadipate <=> Glutaryl-CoA. 2-Oxoadipate + CoA + NAD+ <=> Glutaryl-CoA + CO2 + NADH + H+ (R01933, EC 1.2.1.-). Catalysed by dihydrolipoyl dehydrogenase: SRAA_0982, SRAA_1085; 2-oxoglutarate dehydrogenase E2 component (dihydrolipoamide succinyltransferase): sucB.
Glutaryl-CoA <=> Crotonoyl-CoA. Glutaryl-CoA + Electron-transferring flavoprotein <=> Crotonoyl-CoA + Reduced electron-transferring flavoprotein + CO2 (R02488, EC 1.3.8.6). Catalysed by glutaryl-CoA dehydrogenase: gcdH1 (SRAA_1487).
Indole <=> L-Tryptophan. L-Serine + Indole <=> L-Tryptophan + H2O (R00674, EC 4.2.1.20). Catalysed by tryptophan synthase alpha chain: trpA; tryptophan synthase beta chain: trpB; tryptophan synthase beta chain: SRAA_0537.
Urea <=> Urea-1-carboxylate. ATP + Urea + HCO3- <=> ADP + Orthophosphate + Urea-1-carboxylate (R00774, EC 6.3.4.6). Catalysed by urea/guanidine carboxylase: SRAA_0219.
Urea-1-carboxylate <=> CO2. Urea-1-carboxylate + H2O <=> 2 CO2 + 2 Ammonia (R00005, EC 3.5.1.54). Catalysed by allophanate hydrolase: SRAA_0220.
L-Arginine <=> Agmatine. L-Arginine <=> Agmatine + CO2 (R00566, EC 4.1.1.19). Catalysed by arginine decarboxylase: ldcC (SRAA_1038).
Agmatine <=> Putrescine. Agmatine + H2O <=> Putrescine + Urea (R01157, EC 3.5.3.11). Catalysed by agmatinase: SRAA_2199.
Propanoyl-CoA <=> (S)-Methylmalonyl-CoA. ATP + Propanoyl-CoA + HCO3- <=> ADP + Orthophosphate + (S)-Methylmalonyl-CoA (R01859, EC 6.4.1.3). Catalysed by propionyl-CoA carboxylase alpha subunit: SRAA_0977; propionyl-CoA carboxylase beta subunit: SRAA_0974.
Prephenate <=> 3-(4-Hydroxyphenyl)pyruvate. Prephenate + NAD+ <=> 3-(4-Hydroxyphenyl)pyruvate + CO2 + NADH + H+ (R01728, EC 1.3.1.12). Catalysed by prephenate dehydrogenase: SRAA_1428.
Isocitrate <=> Oxalosuccinate. Isocitrate + NADP+ <=> Oxalosuccinate + NADPH + H+ (R01899, EC 1.1.1.42). Catalysed by isocitrate dehydrogenase: icd (SRAA_0781), SRAA_1873.
Oxalosuccinate <=> 2-Oxoglutarate. Oxalosuccinate <=> 2-Oxoglutarate + CO2 (R00268, EC 1.1.1.42). Catalysed by isocitrate dehydrogenase: icd, SRAA_1873.
(S)-Malate <=> Fumarate. (S)-Malate <=> Fumarate + H2O (R01082, EC 4.2.1.2). Catalysed by fumarate hydratase, class I: SRAA_1170.
alpha-D-Glucose 6-phosphate <=> beta-D-Glucose 6-phosphate (R02739, EC 5.3.1.9). Catalysed by glucose-6-phosphate isomerase: SRAA_0929.
beta-D-Glucose 6-phosphate <=> D-Glucono-1,5-lactone 6-phosphate. beta-D-Glucose 6-phosphate + NADP+ <=> D-Glucono-1,5-lactone 6-phosphate + NADPH + H+ (R02736, EC 1.1.1.363, 1.1.1.49). Catalysed by glucose-6-phosphate 1-dehydrogenase: zwf (SRAA_0933).
D-Glucono-1,5-lactone 6-phosphate <=> 6-Phospho-D-gluconate. D-Glucono-1,5-lactone 6-phosphate + H2O <=> 6-Phospho-D-gluconate (R02035, EC 3.1.1.31). Catalysed by 6-phosphogluconolactonase: SRAA_0932.
beta-D-Glucose 6-phosphate <=> D-Glucono-1,5-lactone 6-phosphate. beta-D-Glucose 6-phosphate + NAD+ <=> D-Glucono-1,5-lactone 6-phosphate + NADH + H+ (R10907, EC 1.1.1.363). Catalysed by glucose-6-phosphate 1-dehydrogenase: zwf.
alpha-D-Glucose 6-phosphate <=> beta-D-Fructose 6-phosphate (R02740, EC 5.3.1.9). Catalysed by glucose-6-phosphate isomerase: SRAA_0929.
alpha-D-Glucose 6-phosphate <=> D-Fructose 6-phosphate (R13199, EC 5.3.1.9). Catalysed by glucose-6-phosphate isomerase: SRAA_0929.
D-Glucose 6-phosphate <=> D-Glucose. ATP + D-Glucose <=> ADP + D-Glucose 6-phosphate (R00299, EC 2.7.1.2). Catalysed by glucokinase: SRAA_0943.
D-Glucose 6-phosphate <=> D-Fructose 6-phosphate (R00771, EC 5.3.1.9). Catalysed by glucose-6-phosphate isomerase: SRAA_0929.
1D-myo-Inositol 3-phosphate <=> myo-Inositol. 1D-myo-Inositol 3-phosphate + H2O <=> myo-Inositol + Orthophosphate (R01187, EC 3.1.3.25). Catalysed by myo-inositol-1(or 4)-monophosphatase: SRAA_0452.
L-Homoserine <=> O-Succinyl-L-homoserine. Succinyl-CoA + L-Homoserine <=> CoA + O-Succinyl-L-homoserine (R01777, EC 2.3.1.46). Catalysed by homoserine O-acetyltransferase/O-succinyltransferase: metX (SRAA_1850).
Succinate <=> Succinyl-CoA. ATP + Succinate + CoA <=> ADP + Orthophosphate + Succinyl-CoA (R00405, EC 6.2.1.5). Catalysed by succinyl-CoA synthetase alpha subunit: SRAA_1836; succinyl-CoA synthetase beta subunit: SRAA_1835.
Succinate <=> Fumarate. Quinone + Succinate <=> Hydroquinone + Fumarate (R02164, EC 1.3.5.1). Catalysed by succinate dehydrogenase flavoprotein subunit: sdhA (SRAA_1688); succinate dehydrogenase iron-sulfur subunit: sdhB (SRAA_1689); succinate dehydrogenase cytochrome b subunit: SRAA_1686; succinate dehydrogenase membrane anchor subunit: SRAA_1687.
L-Threonine <=> 2-Oxobutanoate. L-Threonine <=> 2-Oxobutanoate + Ammonia (R00996, EC 4.3.1.19). Catalysed by threonine dehydratase: SRAA_1803.
Fe-coproporphyrin III <=> Coproporphyrin III. Fe-coproporphyrin III + 2 H+ <=> Coproporphyrin III + Fe2+ (R11329, EC 4.99.1.9). Catalysed by protoporphyrin/coproporphyrin ferrochelatase: SRAA_1053.
Aminofructose 6-phosphate <=> Iminoerythrose 4-phosphate. Aminofructose 6-phosphate + D-Ribose 5-phosphate <=> Iminoerythrose 4-phosphate + Sedoheptulose 7-phosphate (R06590, EC 2.2.1.1). Catalysed by transketolase: SRAA_2324.
AMP <=> ADP. ATP + AMP <=> 2 ADP (R00127, EC 2.7.4.3). Catalysed by adenylate kinase: adk (SRAA_0953).
IMP <=> 1-(5'-Phosphoribosyl)-5-formamido-4-imidazolecarboxamide. IMP + H2O <=> 1-(5'-Phosphoribosyl)-5-formamido-4-imidazolecarboxamide (R01127, EC 3.5.4.10). Catalysed by phosphoribosylaminoimidazolecarboxamide formyltransferase / IMP cyclohydrolase: purH (SRAA_1223).
IMP <=> Xanthosine 5'-phosphate. IMP + NAD+ + H2O <=> Xanthosine 5'-phosphate + NADH + H+ (R01130, EC 1.1.1.205). Catalysed by IMP dehydrogenase: SRAA_0918.
Xanthosine 5'-phosphate <=> Xanthosine. Xanthosine 5'-phosphate + H2O <=> Xanthosine + Orthophosphate (R02719, EC 3.1.3.5). Catalysed by 5'-nucleotidase: SRAA_1770, SRAA_1860; 5'/3'-nucleotidase: surE (SRAA_1409).
Xanthosine <=> Xanthine. Xanthosine + Orthophosphate <=> Xanthine + alpha-D-Ribose 1-phosphate (R02297, EC 2.4.2.1). Catalysed by purine/pyrimidine-nucleoside phosphorylase: yaiE (SRAA_1485).
L-Asparagine <=> L-Aspartate. L-Asparagine + H2O <=> L-Aspartate + Ammonia (R00485, EC 3.5.1.1). Catalysed by L-asparaginase: SRAA_0952.
Sulfate <=> Adenylyl sulfate. ATP + Sulfate <=> Diphosphate + Adenylyl sulfate (R00529, EC 2.7.7.4). Catalysed by sulfate adenylyltransferase subunit 1: SRAA_1183; sulfate adenylyltransferase subunit 2: cysD-1 (SRAA_1182).
Ethanol <=> Acetaldehyde. Ethanol + NAD+ <=> Acetaldehyde + NADH + H+ (R00754, EC 1.1.1.1). Catalysed by alcohol / (R,R)-butanediol / aldehyde dehydrogenase: SRAA_2122.
5-Phosphoribosylamine <=> 5-Phospho-alpha-D-ribose 1-diphosphate. 5-Phosphoribosylamine + Diphosphate + L-Glutamate <=> L-Glutamine + 5-Phospho-alpha-D-ribose 1-diphosphate + H2O (R01072, EC 2.4.2.14). Catalysed by amidophosphoribosyltransferase: purF (SRAA_1481).
L-Leucine <=> 4-Methyl-2-oxopentanoate. L-Leucine + 2-Oxoglutarate <=> 4-Methyl-2-oxopentanoate + L-Glutamate (R01090, EC 2.6.1.42). Catalysed by branched-chain amino acid aminotransferase: SRAA_0331.
Butanoyl-CoA <=> Crotonoyl-CoA. Butanoyl-CoA + FAD <=> FADH2 + Crotonoyl-CoA (R01175, EC 1.3.8.1, 1.3.8.7). Catalysed by butyryl-CoA dehydrogenase: SRAA_1817; acyl-CoA dehydrogenase: SRAA_0665.
beta-D-Glucose <=> beta-D-Glucose 6-phosphate. ATP + beta-D-Glucose <=> ADP + beta-D-Glucose 6-phosphate (R01600, EC 2.7.1.2). Catalysed by glucokinase: SRAA_0943.
Apo-[acyl-carrier protein] <=> Acyl-carrier protein. CoA + Apo-[acyl-carrier protein] <=> Adenosine 3',5'-bisphosphate + Acyl-carrier protein (R01625, EC 2.7.8.7). Catalysed by holo-[acyl-carrier protein] synthase: acpS (SRAA_1706).
alpha-D-Glucose <=> alpha-D-Glucose 6-phosphate. ATP + alpha-D-Glucose <=> ADP + alpha-D-Glucose 6-phosphate (R01786, EC 2.7.1.2). Catalysed by glucokinase: SRAA_0943.
N-Acetylornithine <=> N-Acetyl-L-glutamate 5-semialdehyde. N-Acetylornithine + 2-Oxoglutarate <=> N-Acetyl-L-glutamate 5-semialdehyde + L-Glutamate (R02283, EC 2.6.1.11). Catalysed by acetylornithine/N-succinyldiaminopimelate aminotransferase: SRAA_1607.
(R,R)-Butane-2,3-diol <=> (R)-Acetoin. (R,R)-Butane-2,3-diol + NAD+ <=> (R)-Acetoin + NADH + H+ (R02946, EC 1.1.1.4). Catalysed by alcohol / (R,R)-butanediol / aldehyde dehydrogenase: SRAA_2122.
(S)-3-Hydroxybutanoyl-CoA <=> Crotonoyl-CoA. (S)-3-Hydroxybutanoyl-CoA <=> Crotonoyl-CoA + H2O (R03026, EC 4.2.1.17). Catalysed by enoyl-CoA hydratase: paaG (SRAA_1886).
(S)-2-Methylbutanoyl-CoA <=> 2-Methylbut-2-enoyl-CoA. (S)-2-Methylbutanoyl-CoA + Acceptor <=> 2-Methylbut-2-enoyl-CoA + Reduced acceptor (R03172, EC 1.3.8.1, 1.3.8.7). Catalysed by butyryl-CoA dehydrogenase: SRAA_1817; acyl-CoA dehydrogenase: SRAA_0665.
5-Phosphoribosylamine <=> 5'-Phosphoribosylglycinamide. ATP + 5-Phosphoribosylamine + Glycine <=> ADP + Orthophosphate + 5'-Phosphoribosylglycinamide (R04144, EC 6.3.4.13). Catalysed by phosphoribosylamine---glycine ligase: purD (SRAA_0791).
5'-Phosphoribosylglycinamide <=> 5'-Phosphoribosyl-N-formylglycinamide. 10-Formyltetrahydrofolate + 5'-Phosphoribosylglycinamide <=> Tetrahydrofolate + 5'-Phosphoribosyl-N-formylglycinamide (R04325, EC 2.1.2.2). Catalysed by phosphoribosylglycinamide formyltransferase 1: purN (SRAA_1772).
5'-Phosphoribosyl-N-formylglycinamide <=> 2-(Formamido)-N1-(5'-phosphoribosyl)acetamidine. ATP + 5'-Phosphoribosyl-N-formylglycinamide + L-Glutamine + H2O <=> ADP + Orthophosphate + 2-(Formamido)-N1-(5'-phosphoribosyl)acetamidine + L-Glutamate (R04463, EC 6.3.5.3). Catalysed by phosphoribosylformylglycinamidine synthase: SRAA_1034.
2-(Formamido)-N1-(5'-phosphoribosyl)acetamidine <=> Aminoimidazole ribotide. ATP + 2-(Formamido)-N1-(5'-phosphoribosyl)acetamidine <=> ADP + Orthophosphate + Aminoimidazole ribotide (R04208, EC 6.3.3.1). Catalysed by phosphoribosylformylglycinamidine cyclo-ligase: purM (SRAA_1734).
Aminoimidazole ribotide <=> 5-Carboxyamino-1-(5-phospho-D-ribosyl)imidazole. ATP + Aminoimidazole ribotide + HCO3- <=> ADP + Orthophosphate + 5-Carboxyamino-1-(5-phospho-D-ribosyl)imidazole (R07404, EC 6.3.4.18). Catalysed by 5-(carboxyamino)imidazole ribonucleotide synthase: SRAA_2223.
5-Carboxyamino-1-(5-phospho-D-ribosyl)imidazole <=> 1-(5-Phospho-D-ribosyl)-5-amino-4-imidazolecarboxylate (R07405, EC 5.4.99.18). Catalysed by 5-(carboxyamino)imidazole ribonucleotide mutase: purE (SRAA_2224).
1-(5-Phospho-D-ribosyl)-5-amino-4-imidazolecarboxylate <=> 1-(5'-Phosphoribosyl)-5-amino-4-(N-succinocarboxamide)-imidazole. ATP + 1-(5-Phospho-D-ribosyl)-5-amino-4-imidazolecarboxylate + L-Aspartate <=> ADP + Orthophosphate + 1-(5'-Phosphoribosyl)-5-amino-4-(N-succinocarboxamide)-imidazole (R04591, EC 6.3.2.6). Catalysed by phosphoribosylaminoimidazole-succinocarboxamide synthase: purC (SRAA_2227).
1-(5'-Phosphoribosyl)-5-amino-4-(N-succinocarboxamide)-imidazole <=> 1-(5'-Phosphoribosyl)-5-amino-4-imidazolecarboxamide. 1-(5'-Phosphoribosyl)-5-amino-4-(N-succinocarboxamide)-imidazole <=> Fumarate + 1-(5'-Phosphoribosyl)-5-amino-4-imidazolecarboxamide (R04559, EC 4.3.2.2). Catalysed by adenylosuccinate lyase: purB (SRAA_1980).
1-(5'-Phosphoribosyl)-5-amino-4-imidazolecarboxamide <=> 1-(5'-Phosphoribosyl)-5-formamido-4-imidazolecarboxamide. 10-Formyltetrahydrofolate + 1-(5'-Phosphoribosyl)-5-amino-4-imidazolecarboxamide <=> Tetrahydrofolate + 1-(5'-Phosphoribosyl)-5-formamido-4-imidazolecarboxamide (R04560, EC 2.1.2.3). Catalysed by phosphoribosylaminoimidazolecarboxamide formyltransferase / IMP cyclohydrolase: purH.
(2S,3S)-3-Hydroxy-2-methylbutanoyl-CoA <=> 2-Methylbut-2-enoyl-CoA. (2S,3S)-3-Hydroxy-2-methylbutanoyl-CoA <=> 2-Methylbut-2-enoyl-CoA + H2O (R04204, EC 4.2.1.17). Catalysed by enoyl-CoA hydratase: paaG.
2-Octaprenyl-6-methoxy-1,4-benzoquinone <=> 2-Octaprenyl-3-methyl-6-methoxy-1,4-benzoquinone. 2-Octaprenyl-6-methoxy-1,4-benzoquinone + S-Adenosyl-L-methionine <=> 2-Octaprenyl-3-methyl-6-methoxy-1,4-benzoquinone + S-Adenosyl-L-homocysteine (R04990). Catalysed by demethylmenaquinone methyltransferase / 2-methoxy-6-polyprenyl-1,4-benzoquinol methylase: ubiE.
2-Octaprenyl-3-methyl-5-hydroxy-6-methoxy-1,4-benzoquinone <=> Ubiquinone-8. 2-Octaprenyl-3-methyl-5-hydroxy-6-methoxy-1,4-benzoquinone + S-Adenosyl-L-methionine <=> Ubiquinone-8 + S-Adenosyl-L-homocysteine (R05614, EC 2.1.1.64). Catalysed by 2-polyprenyl-6-hydroxyphenyl methylase / 3-demethylubiquinone-9 3-methyltransferase: SRAA_1433.
UDP-glucose <=> D-Glucose 1-phosphate. UTP + D-Glucose 1-phosphate <=> Diphosphate + UDP-glucose (R00289, EC 2.7.7.9). Catalysed by UTP---glucose-1-phosphate uridylyltransferase: SRAA_0375.
UDP-glucose <=> alpha,alpha'-Trehalose 6-phosphate. UDP-glucose + alpha-D-Glucose 6-phosphate <=> UDP + alpha,alpha'-Trehalose 6-phosphate (R02737, EC 2.4.1.15). Catalysed by trehalose 6-phosphate synthase: SRAA_1876.
alpha,alpha'-Trehalose 6-phosphate <=> alpha,alpha-Trehalose. alpha,alpha'-Trehalose 6-phosphate + H2O <=> alpha,alpha-Trehalose + Orthophosphate (R02778, EC 3.1.3.12). Catalysed by trehalose 6-phosphate phosphatase: otsB (SRAA_1877).
Prephytoene diphosphate <=> all-trans-Phytoene + Diphosphate (R07270, EC 2.5.1.32). Catalysed by 15-cis-phytoene synthase: SRAA_0596.
Enzyme N6-(dihydrolipoyl)lysine + NAD+ <=> Enzyme N6-(lipoyl)lysine + NADH + H+ (R07618, EC 1.8.1.4). Catalysed by dihydrolipoyl dehydrogenase: SRAA_0982, SRAA_1085.

Other genes on the map
SRAA_2209: phosphoenolpyruvate synthase/pyruvate phosphate dikinase [K01006; EC 2.7.9.1]
SRAA_1724: fatty acid/phospholipid biosynthesis enzyme [K03621; EC 2.3.1.274]
SRAA_0050: putative lipid carrier protein [K24843]

Modules complete in this genome
Valine/isoleucine biosynthesis, pyruvate => valine / 2-oxobutanoate => isoleucine (M00019)
Shikimate pathway, phosphoenolpyruvate + erythrose-4P => chorismate (M00022)
Tryptophan biosynthesis, chorismate => tryptophan (M00023)
Phenylalanine biosynthesis, chorismate => phenylpyruvate => phenylalanine (M00024)
Histidine biosynthesis, PRPP => histidine (M00026)
Glyoxylate cycle (M00012)
Threonine biosynthesis, aspartate => homoserine => threonine (M00018)
Heme biosynthesis, plants and bacteria, glutamate => heme (M00121)
Leucine biosynthesis, 2-oxoisovalerate => 2-oxoisocaproate (M00432)
dTDP-L-Rha biosynthesis, Glc-1P => dTDP-L-Rha (M00793)
